D-Glutamine and D-glutamate metabolism in Coprobacillus sp. 8_1_38FAA
Subsystem of 450746.0 (lanl/friendlyNets), a genome-scale metabolic model of Coprobacillus sp. 8_1_38FAA. It holds 3 reactions and 3 genes.
The model file names no subsystems; reactions are grouped by the subsystem or pathway that their identifiers have in BiGG, VMH, KEGG or MetaCyc, so a group may be only a fragment of its pathway.

reaction | equation | compartment | EC | gene rule | PMID
UDP-N-acetylmuramate:L-alanine ligase (ADP-forming) | UDP-MurNAc + ATP + L-Alanine → UDP-N-acetylmuramoyl-L-alanine + ADP + Phosphate + H+ | cytosol | 6.3.2.8 | WP_118431755.1 | -
UDP-N-acetylmuramoyl-L-alanine:D-glutamate ligase(ADP-forming) | D-Glutamate + ATP + UDP-N-acetylmuramoyl-L-alanine → ADP + Phosphate + H+ + UDP-N-acetylmuramoyl-L-alanyl-D-glutamate | cytosol | 6.3.2.9 | WP_118431618.1 | -
glutamate racemase | L-Glutamate ⇌ D-Glutamate | cytosol | 5.1.1.3 | WP_118432947.1 | -